EMBL GEMs Lactobacillus paracasei subsp paracasei JCM 8130: Glycerophospholipid metabolism
Organism: Lactobacillus paracasei subsp paracasei JCM 8130
80 reactions and 9 genes.
The model file names no subsystems; reactions are grouped by the subsystem or pathway that their identifiers have in BiGG, VMH, KEGG or MetaCyc, so a group may be only a fragment of its pathway.

reaction | equation | compartment | EC | gene rule | PMID
Acyl-(acyl carrier protein):phosphate acyltransferase (C12:0) | Dodecanoyl-ACP (n-C12:0ACP) + H+ + Phosphate → Acyl carrier protein + Dodecanoly-phosphate (n-C12:0) | cytosol | - | WP_003660716.1 or (WP_003564726.1 and WP_003660716.1) | -
Acyl-phosphate:glycerol-3-phosphate acyltransferase (C12:0) | Dodecanoly-phosphate (n-C12:0) + Glycerol 3-phosphate → 1-dodecanoyl-sn-glycerol 3-phosphate + H+ + Phosphate | cytosol | - | WP_016383375.1 | -
1-tetradecanoyl-sn-glycerol 3-phosphate O-acyltransferase (n-C12:0) | 1-dodecanoyl-sn-glycerol 3-phosphate + Dodecanoyl-ACP (n-C12:0ACP) → Acyl carrier protein + 1,2-didodecanoyl-sn-glycerol 3-phosphate | cytosol | 2.3.1.51 | - | -
CDP-diacylglycerol synthetase (n-C12:0) | CTP + H+ + 1,2-didodecanoyl-sn-glycerol 3-phosphate → CDP-1,2-didodecanoylglycerol + Diphosphate | cytosol | 2.7.7.41 | WP_003662450.1 | -
Phosphatidylserine syntase (n-C12:0) | CDP-1,2-didodecanoylglycerol + L-Serine → CMP + H+ + Phosphatidylserine (didodecanoyl, n-C12:0) | cytosol | 2.7.8.8 | - | -
Phosphatidylserine decarboxylase (n-C12:0) | H+ + Phosphatidylserine (didodecanoyl, n-C12:0) → CO2 + Phosphatidylethanolamine (didodecanoyl, n-C12:0) | cytosol | 4.1.1.65 | - | -
Phosphatidate phosphatase (n-C12:0) | H2O + 1,2-didodecanoyl-sn-glycerol 3-phosphate → 1,2-Diacyl-sn-glycerol (didodecanoyl, n-C12:0) + Phosphate | cytosol | - | - | -
Diacylglycerol kinase (n-C12:0) | 1,2-Diacyl-sn-glycerol (didodecanoyl, n-C12:0) + ATP → ADP + H+ + 1,2-didodecanoyl-sn-glycerol 3-phosphate | cytosol | - | WP_003564476.1 | -
Acyl-(acyl carrier protein):phosphate acyltransferase (C14:0) | H+ + Myristoyl-ACP (n-C14:0ACP) + Phosphate → Acyl carrier protein + Tetradecanoyl-phosphate (n-C14:0) | cytosol | - | WP_003660716.1 or (WP_003564726.1 and WP_003660716.1) | -
Acyl-phosphate:glycerol-3-phosphate acyltransferase (C14:0) | Glycerol 3-phosphate + Tetradecanoyl-phosphate (n-C14:0) → 1-tetradecanoyl-sn-glycerol 3-phosphate + H+ + Phosphate | cytosol | - | WP_016383375.1 | -
1-tetradecanoyl-sn-glycerol 3-phosphate O-acyltransferase (n-C14:0) | 1-tetradecanoyl-sn-glycerol 3-phosphate + Myristoyl-ACP (n-C14:0ACP) → Acyl carrier protein + 1,2-ditetradecanoyl-sn-glycerol 3-phosphate | cytosol | 2.3.1.51 | - | -
CDP-diacylglycerol synthetase (n-C14:0) | CTP + H+ + 1,2-ditetradecanoyl-sn-glycerol 3-phosphate → CDP-1,2-ditetradecanoylglycerol + Diphosphate | cytosol | 2.7.7.41 | WP_003662450.1 | -
Phosphatidylserine syntase (n-C14:0) | CDP-1,2-ditetradecanoylglycerol + L-Serine → CMP + H+ + Phosphatidylserine (ditetradecanoyl, n-C14:0) | cytosol | - | - | -
Phosphatidylserine decarboxylase (n-C14:0) | H+ + Phosphatidylserine (ditetradecanoyl, n-C14:0) → CO2 + Phosphatidylethanolamine (ditetradecanoyl, n-C14:0) | cytosol | - | - | -
Phosphatidate phosphatase (n-C14:0) | H2O + 1,2-ditetradecanoyl-sn-glycerol 3-phosphate → 1,2-Diacyl-sn-glycerol (ditetradecanoyl, n-C14:0) + Phosphate | cytosol | - | - | -
Diacylglycerol kinase (n-C14:0) | 1,2-Diacyl-sn-glycerol (ditetradecanoyl, n-C14:0) + ATP → ADP + H+ + 1,2-ditetradecanoyl-sn-glycerol 3-phosphate | cytosol | - | WP_003564476.1 | -
Acyl-(acyl carrier protein):phosphate acyltransferase (C14:1) | H+ + Phosphate + Cis-tetradec-7-enoyl-[acyl-carrier protein] (n-C14:1) → Acyl carrier protein + Tetradecanoyl-phosphate (n-C14:1) | cytosol | - | WP_003660716.1 or (WP_003564726.1 and WP_003660716.1) | -
Acylphosphatase (C14:1) | H2O + Tetradecanoyl-phosphate (n-C14:1) → 2 H+ + Phosphate + Tetradecenoate (n-C14:1) | cytosol | - | - | -
2-acyl-glycerophospho-ethanolamine acyltransferase (n-C14:1) | 2-Acyl-sn-glycero-3-phosphoethanolamine (n-C14:1) + ATP + Tetradecenoate (n-C14:1) → AMP + Phosphatidylethanolamine (ditetradec-7-enoyl, n-C14:1) + Diphosphate | cytosol | - | - | -
Acyl-(acyl carrier protein):phosphate acyltransferase (C16:0) | H+ + Palmitoyl-ACP (n-C16:0ACP) + Phosphate → Acyl carrier protein + Hexadecanoyl-phosphate (n-C16:0) | cytosol | - | WP_003660716.1 or (WP_003564726.1 and WP_003660716.1) | -
Acyl-phosphate:glycerol-3-phosphate acyltransferase (C16:0) | Glycerol 3-phosphate + Hexadecanoyl-phosphate (n-C16:0) → 1-hexadecanoyl-sn-glycerol 3-phosphate + H+ + Phosphate | cytosol | - | WP_016383375.1 | -
1-hexadecanoyl-sn-glycerol 3-phosphate O-acyltransferase (n-C16:0) | 1-hexadecanoyl-sn-glycerol 3-phosphate + Palmitoyl-ACP (n-C16:0ACP) → Acyl carrier protein + 1,2-dihexadecanoyl-sn-glycerol 3-phosphate | cytosol | 2.3.1.51 | - | -
CDP-diacylglycerol synthetase (n-C16:0) | CTP + H+ + 1,2-dihexadecanoyl-sn-glycerol 3-phosphate → CDP-1,2-dihexadecanoylglycerol + Diphosphate | cytosol | 2.7.7.41 | WP_003662450.1 | -
Phosphatidylserine syntase (n-C16:0) | CDP-1,2-dihexadecanoylglycerol + L-Serine → CMP + H+ + Phosphatidylserine (dihexadecanoyl, n-C16:0) | cytosol | 2.7.8.8 | - | -
Phosphatidylserine decarboxylase (n-C16:0) | H+ + Phosphatidylserine (dihexadecanoyl, n-C16:0) → CO2 + Phosphatidylethanolamine (dihexadecanoyl, n-C16:0) | cytosol | 4.1.1.65 | - | -
Phosphatidate phosphatase (n-C16:0) | H2O + 1,2-dihexadecanoyl-sn-glycerol 3-phosphate → 1,2-Diacyl-sn-glycerol (dihexadecanoyl, n-C16:0) + Phosphate | cytosol | 3.1.3.4 | - | -
Diacylglycerol kinase (n-C16:0) | 1,2-Diacyl-sn-glycerol (dihexadecanoyl, n-C16:0) + ATP → ADP + H+ + 1,2-dihexadecanoyl-sn-glycerol 3-phosphate | cytosol | 2.7.1.107 | WP_003564476.1 | -
Acyl-(acyl carrier protein):phosphate acyltransferase (C16:1) | H+ + Cis-hexadec-9-enoyl-[acyl-carrier protein] (n-C16:1) + Phosphate → Acyl carrier protein + Hexadecanoyl-phosphate (n-C16:1) | cytosol | - | WP_003660716.1 or (WP_003564726.1 and WP_003660716.1) | -
Acyl-phosphate:glycerol-3-phosphate acyltransferase (C16:1) | Glycerol 3-phosphate + Hexadecanoyl-phosphate (n-C16:1) → 1-hexadec-9-enoyl-sn-glycerol 3-phosphate + H+ + Phosphate | cytosol | - | WP_016383375.1 | -
1-hexadec-7-enoyl-sn-glycerol 3-phosphate O-acyltransferase (n-C16:1) | 1-hexadec-9-enoyl-sn-glycerol 3-phosphate + Cis-hexadec-9-enoyl-[acyl-carrier protein] (n-C16:1) → Acyl carrier protein + 1,2-dihexadec-9-enoyl-sn-glycerol 3-phosphate | cytosol | 2.3.1.51 | - | -
Acyl-(acyl carrier protein):phosphate acyltransferase (C18:0) | H+ + Octadecanoyl-ACP (n-C18:0ACP) + Phosphate → Acyl carrier protein + Octadecanoyl-phosphate (n-C18:0) | cytosol | - | WP_003660716.1 or (WP_003564726.1 and WP_003660716.1) | -
Acyl-phosphate:glycerol-3-phosphate acyltransferase (C18:0) | Glycerol 3-phosphate + Octadecanoyl-phosphate (n-C18:0) → 1-octadecanoyl-sn-glycerol 3-phosphate + H+ + Phosphate | cytosol | - | WP_016383375.1 | -
1-octadecanoyl-sn-glycerol 3-phosphate O-acyltransferase (n-C18:0) | 1-octadecanoyl-sn-glycerol 3-phosphate + Octadecanoyl-ACP (n-C18:0ACP) → Acyl carrier protein + 1,2-dioctadecanoyl-sn-glycerol 3-phosphate | cytosol | 2.3.1.51 | - | -
CDP-diacylglycerol synthetase (n-C18:0) | CTP + H+ + 1,2-dioctadecanoyl-sn-glycerol 3-phosphate → CDP-1,2-dioctadecanoylglycerol + Diphosphate | cytosol | 2.7.7.41 | WP_003662450.1 | -
Phosphatidylserine syntase (n-C18:0) | CDP-1,2-dioctadecanoylglycerol + L-Serine → CMP + H+ + Phosphatidylserine (dioctadecanoyl, n-C18:0) | cytosol | 2.7.8.8 | - | -
Phosphatidylserine decarboxylase (n-C18:0) | H+ + Phosphatidylserine (dioctadecanoyl, n-C18:0) → CO2 + Phosphatidylethanolamine (dioctadecanoyl, n-C18:0) | cytosol | 4.1.1.65 | - | -
Phosphatidate phosphatase (n-C18:0) | H2O + 1,2-dioctadecanoyl-sn-glycerol 3-phosphate → 1,2-Diacyl-sn-glycerol (dioctadecanoyl, n-C18:0) + Phosphate | cytosol | - | - | -
Diacylglycerol kinase (n-C18:0) | 1,2-Diacyl-sn-glycerol (dioctadecanoyl, n-C18:0) + ATP → ADP + H+ + 1,2-dioctadecanoyl-sn-glycerol 3-phosphate | cytosol | - | WP_003564476.1 | -
Acyl-(acyl carrier protein):phosphate acyltransferase (C18:1) | H+ + Cis-octadec-11-enoyl-[acyl-carrier protein] (n-C18:1) + Phosphate → Acyl carrier protein + Octadecanoyl-phosphate (n-C18:1) | cytosol | - | WP_003660716.1 or (WP_003564726.1 and WP_003660716.1) | -
Acyl-phosphate:glycerol-3-phosphate acyltransferase (C18:1) | Glycerol 3-phosphate + Octadecanoyl-phosphate (n-C18:1) → 1-octadec-11-enoyl-sn-glycerol 3-phosphate + H+ + Phosphate | cytosol | - | WP_016383375.1 | -
1-octadec-7-enoyl-sn-glycerol 3-phosphate O-acyltransferase (n-C18:1) | 1-octadec-11-enoyl-sn-glycerol 3-phosphate + Cis-octadec-11-enoyl-[acyl-carrier protein] (n-C18:1) → Acyl carrier protein + 1,2-dioctadec-11-enoyl-sn-glycerol 3-phosphate | cytosol | 2.3.1.51 | - | -
CDP-diacylglycerol synthetase (n-C18:1) | CTP + H+ + 1,2-dioctadec-11-enoyl-sn-glycerol 3-phosphate → CDP-1,2-dioctadec-11-enoylglycerol + Diphosphate | cytosol | 2.7.7.41 | WP_003662450.1 | -
Phosphatidylserine syntase (n-C18:1) | CDP-1,2-dioctadec-11-enoylglycerol + L-Serine → CMP + H+ + Phosphatidylserine (dioctadec-11-enoyl, n-C18:1) | cytosol | 2.7.8.8 | - | -
Phosphatidylserine decarboxylase (n-C18:1) | H+ + Phosphatidylserine (dioctadec-11-enoyl, n-C18:1) → CO2 + Phosphatidylethanolamine (dioctadec-11-enoyl, n-C18:1) | cytosol | 4.1.1.65 | - | -
Phosphatidate phosphatase (n-C18:1) | H2O + 1,2-dioctadec-11-enoyl-sn-glycerol 3-phosphate → 1,2-Diacyl-sn-glycerol (dioctadec-11-enoyl, n-C18:1) + Phosphate | cytosol | - | - | -
Diacylglycerol kinase (n-C18:1) | 1,2-Diacyl-sn-glycerol (dioctadec-11-enoyl, n-C18:1) + ATP → ADP + H+ + 1,2-dioctadec-11-enoyl-sn-glycerol 3-phosphate | cytosol | - | WP_003564476.1 | -
Diacylglycerol kinase (n-C14:1) | 1,2-Diacyl-sn-glycerol (ditetradec-7-enoyl, n-C14:1) + ATP → ADP + H+ + 1,2-ditetradec-7-enoyl-sn-glycerol 3-phosphate | cytosol | - | WP_003564476.1 | -
Lysophospholipase L2 (2-acylglycerophosphotidate, n-C12:0) | 2-dodecanoyl-sn-glycerol 3-phosphate + H2O → Dodecanoate (n-C12:0) + Glycerol 3-phosphate + 2 H+ | cytosol | 3.1.1.5 | - | -
Glycerol-3-phosphate acyltransferase (C12:0) | Dodecanoyl-ACP (n-C12:0ACP) + Glycerol 3-phosphate → 1-dodecanoyl-sn-glycerol 3-phosphate + Acyl carrier protein | cytosol | 2.3.1.15 | WP_003660716.1 | -
Glycerol-3-phosphate acyltransferase (C14:0) | Glycerol 3-phosphate + Myristoyl-ACP (n-C14:0ACP) → 1-tetradecanoyl-sn-glycerol 3-phosphate + Acyl carrier protein | cytosol | 2.3.1.15 | WP_003660716.1 | -
Glycerol-3-phosphate acyltransferase (C16:0) | Glycerol 3-phosphate + Palmitoyl-ACP (n-C16:0ACP) → 1-hexadecanoyl-sn-glycerol 3-phosphate + Acyl carrier protein | cytosol | 2.3.1.15 | WP_003660716.1 or WP_016383375.1 | -
Glycerol-3-phosphate acyltransferase (C16:1) | Glycerol 3-phosphate + Cis-hexadec-9-enoyl-[acyl-carrier protein] (n-C16:1) → 1-hexadec-9-enoyl-sn-glycerol 3-phosphate + Acyl carrier protein | cytosol | 2.3.1.15 | WP_003660716.1 or WP_016383375.1 | -
Glycerol-3-phosphate acyltransferase (C18:0) | Glycerol 3-phosphate + Octadecanoyl-ACP (n-C18:0ACP) → 1-octadecanoyl-sn-glycerol 3-phosphate + Acyl carrier protein | cytosol | 2.3.1.15 | WP_003660716.1 or WP_016383375.1 | -
Glycerol-3-phosphate acyltransferase (C18:1) | Glycerol 3-phosphate + Cis-octadec-11-enoyl-[acyl-carrier protein] (n-C18:1) → 1-octadec-11-enoyl-sn-glycerol 3-phosphate + Acyl carrier protein | cytosol | 2.3.1.15 | WP_003660716.1 or WP_016383375.1 | -
Glycerol-3-phosphate dehydrogenase (NAD) | Glycerol 3-phosphate + NAD+ ⇌ Dihydroxyacetone phosphate + H+ + NADH | cytosol | 1.1.1.94 | WP_003583985.1 | -
Glycerol 3 phosphate dehydrogenase  menaquinone 7 | Glycerol 3-phosphate + Menaquinone 7 → Dihydroxyacetone phosphate + Menaquinol 7 | cytosol | - | WP_032781226.1 | -
Lysophospholipase L2 (2-acylglycerophosphotidate, n-C14:0) | 2-tetradecanoyl-sn-glycerol 3-phosphate + H2O → Glycerol 3-phosphate + 2 H+ + Tetradecanoate (n-C14:0) | cytosol | 3.1.1.5 | - | -
Lysophospholipase L2 (2-acylglycerophosphotidate, n-C16:0) | 2-hexadecanoyl-sn-glycerol 3-phosphate + H2O → Glycerol 3-phosphate + 2 H+ + Hexadecanoate (n-C16:0) | cytosol | 3.1.1.5 | - | -
Lysophospholipase L2 (2-acylglycerophosphotidate, n-C16:1) | 2-hexadec-9-enoyl-sn-glycerol 3-phosphate + H2O → Glycerol 3-phosphate + 2 H+ + Hexadecenoate (n-C16:1) | cytosol | - | - | -
Lysophospholipase L2 (2-acylglycerophosphotidate, n-C18:0) | 2-octadecanoyl-sn-glycerol 3-phosphate + H2O → Glycerol 3-phosphate + 2 H+ + Octadecanoate (n-C18:0) | cytosol | 3.1.1.5 | - | -
Lysophospholipase L2 (2-acylglycerophosphotidate, n-C18:1) | 2-octadec-11-enoyl-sn-glycerol 3-phosphate + H2O → Glycerol 3-phosphate + 2 H+ + Octadecenoate (n-C18:1) | cytosol | - | - | -
Lysophospholipase L2 (2-acylglycerophosphoethanolamine, n-C12:0) | 2-Acyl-sn-glycero-3-phosphoethanolamine (n-C12:0) + H2O → Dodecanoate (n-C12:0) + Sn-Glycero-3-phosphoethanolamine + H+ | cytosol | - | - | -
Glycerophosphodiester phosphodiesterase (Glycerophosphoethanolamine) | Sn-Glycero-3-phosphoethanolamine + H2O → Ethanolamine + Glycerol 3-phosphate + H+ | cytosol | 3.1.4.46 | WP_003594852.1 or WP_003662961.1 | -
Lysophospholipase L2 (2-acylglycerophosphoethanolamine, n-C14:0) | 2-Acyl-sn-glycero-3-phosphoethanolamine (n-C14:0) + H2O → Sn-Glycero-3-phosphoethanolamine + H+ + Tetradecanoate (n-C14:0) | cytosol | - | - | -
Lysophospholipase L2 (2-acylglycerophosphoethanolamine, n-C16:0) | 2-Acyl-sn-glycero-3-phosphoethanolamine (n-C16:0) + H2O → Sn-Glycero-3-phosphoethanolamine + H+ + Hexadecanoate (n-C16:0) | cytosol | 3.1.1.5 | - | -
Lysophospholipase L2 (2-acylglycerophosphoethanolamine, n-C18:0) | 2-Acyl-sn-glycero-3-phosphoethanolamine (n-C18:0) + H2O → Sn-Glycero-3-phosphoethanolamine + H+ + Octadecanoate (n-C18:0) | cytosol | 3.1.1.5 | - | -
Lysophospholipase L2 (2-acylglycerophosphoethanolamine, n-C18:1) | 2-Acyl-sn-glycero-3-phosphoethanolamine (n-C18:1) + H2O → Sn-Glycero-3-phosphoethanolamine + H+ + Octadecenoate (n-C18:1) | cytosol | - | - | -
Phosphatidate phosphatase (periplasmic, n-C14:1) | H2O + 1,2-ditetradec-7-enoyl-sn-glycerol 3-phosphate → 1,2-Diacyl-sn-glycerol (ditetradec-7-enoyl, n-C14:1) + Phosphate | periplasm | - | - | -
Phospholipase A1 (phosphatidate, n-C12:0) (periplasm) | H2O + 1,2-didodecanoyl-sn-glycerol 3-phosphate → 2-dodecanoyl-sn-glycerol 3-phosphate + Dodecanoate (n-C12:0) | periplasm | 3.1.1.32 | - | -
Phospholipase A1 (phosphatidate, n-C14:0) (periplasm) | H2O + 1,2-ditetradecanoyl-sn-glycerol 3-phosphate → 2-tetradecanoyl-sn-glycerol 3-phosphate + Tetradecanoate (n-C14:0) | periplasm | 3.1.1.32 | - | -
Phospholipase A1 (phosphatidate, n-C16:0) (periplasm) | H2O + 1,2-dihexadecanoyl-sn-glycerol 3-phosphate → 2-hexadecanoyl-sn-glycerol 3-phosphate + Hexadecanoate (n-C16:0) | periplasm | 3.1.1.32 | - | -
Phospholipase A1 (phosphatidate, n-C16:1) (periplasm) | H2O + 1,2-dihexadec-9-enoyl-sn-glycerol 3-phosphate → 2-hexadec-9-enoyl-sn-glycerol 3-phosphate + Hexadecenoate (n-C16:1) | periplasm | - | - | -
Phospholipase A1 (phosphatidate, n-C18:0) (periplasm) | H2O + 1,2-dioctadecanoyl-sn-glycerol 3-phosphate → 2-octadecanoyl-sn-glycerol 3-phosphate + Octadecanoate (n-C18:0) | periplasm | 3.1.1.32 | - | -
Phospholipase A1 (phosphatidate, n-C18:1) (periplasm) | H2O + 1,2-dioctadec-11-enoyl-sn-glycerol 3-phosphate → 2-octadec-11-enoyl-sn-glycerol 3-phosphate + Octadecenoate (n-C18:1) | periplasm | - | - | -
Phospholipase A1 (phosphatidylethanolamine, n-C12:0) (periplasm) | H2O + Phosphatidylethanolamine (didodecanoyl, n-C12:0) → 2-Acyl-sn-glycero-3-phosphoethanolamine (n-C12:0) + Dodecanoate (n-C12:0) + H+ | periplasm | - | - | -
Phospholipase A1 (phosphatidylethanolamine, n-C14:0) (periplasm) | H2O + Phosphatidylethanolamine (ditetradecanoyl, n-C14:0) → 2-Acyl-sn-glycero-3-phosphoethanolamine (n-C14:0) + H+ + Tetradecanoate (n-C14:0) | periplasm | - | - | -
Phospholipase A1 (phosphatidylethanolamine, n-C14:1) (periplasm) | H2O + Phosphatidylethanolamine (ditetradec-7-enoyl, n-C14:1) → 2-Acyl-sn-glycero-3-phosphoethanolamine (n-C14:1) + H+ + Tetradecenoate (n-C14:1) | periplasm | - | - | -
Phospholipase A1 (phosphatidylethanolamine, n-C16:0) (periplasm) | H2O + Phosphatidylethanolamine (dihexadecanoyl, n-C16:0) → 2-Acyl-sn-glycero-3-phosphoethanolamine (n-C16:0) + H+ + Hexadecanoate (n-C16:0) | periplasm | 3.1.1.32 | - | -
Phospholipase A1 (phosphatidylethanolamine, n-C18:0) (periplasm) | H2O + Phosphatidylethanolamine (dioctadecanoyl, n-C18:0) → 2-Acyl-sn-glycero-3-phosphoethanolamine (n-C18:0) + H+ + Octadecanoate (n-C18:0) | periplasm | 3.1.1.32 | - | -
Phospholipase A1 (phosphatidylethanolamine, n-C18:1) (periplasm) | H2O + Phosphatidylethanolamine (dioctadec-11-enoyl, n-C18:1) → 2-Acyl-sn-glycero-3-phosphoethanolamine (n-C18:1) + H+ + Octadecenoate (n-C18:1) | periplasm | - | - | -